Metabolic pathways - Neisseria mucosa FDAARGOS_260 (part 3 of 6)
KEGG pathway nsi01100
Organism: Neisseria mucosa FDAARGOS_260 (Prokaryotes > Bacteria > Betaproteobacteria > Neisseria)
Genes are placed on KEGG's reference pathway by orthology. The organism may not use every step.

Coenzyme A biosynthesis, pantothenate => CoA (module M00120, complete in this genome)
2) D-4'-Phosphopantothenate <=> (R)-4'-Phosphopantothenoyl-L-cysteine. CTP + D-4'-Phosphopantothenate + L-Cysteine <=> CMP + Diphosphate + (R)-4'-Phosphopantothenoyl-L-cysteine (R04231, EC 6.3.2.5). Catalysed by phosphopantothenoylcysteine decarboxylase / phosphopantothenate---cysteine ligase: coaBC (A6J88_05815).
3) (R)-4'-Phosphopantothenoyl-L-cysteine <=> Pantetheine 4'-phosphate. (R)-4'-Phosphopantothenoyl-L-cysteine <=> Pantetheine 4'-phosphate + CO2 (R03269, EC 4.1.1.36). Catalysed by phosphopantothenoylcysteine decarboxylase / phosphopantothenate---cysteine ligase: coaBC.
4) Pantetheine 4'-phosphate <=> Dephospho-CoA. ATP + Pantetheine 4'-phosphate <=> Diphosphate + Dephospho-CoA (R03035, EC 2.7.7.3). Catalysed by pantetheine-phosphate adenylyltransferase: coaD (A6J88_04245).
5) Dephospho-CoA <=> CoA. ATP + Dephospho-CoA <=> ADP + CoA (R00130, EC 2.7.1.24). Catalysed by dephospho-CoA kinase: A6J88_05735.

Molybdenum cofactor biosynthesis, GTP => molybdenum cofactor (module M00880, complete in this genome)
1) GTP <=> (8S)-3',8-Cyclo-7,8-dihydroguanosine 5'-triphosphate. GTP + S-Adenosyl-L-methionine + Reduced acceptor <=> (8S)-3',8-Cyclo-7,8-dihydroguanosine 5'-triphosphate + 5'-Deoxyadenosine + L-Methionine + Acceptor (R09394, EC 4.1.99.22). Catalysed by GTP 3',8-cyclase: A6J88_00685.
2) (8S)-3',8-Cyclo-7,8-dihydroguanosine 5'-triphosphate <=> Precursor Z. (8S)-3',8-Cyclo-7,8-dihydroguanosine 5'-triphosphate + H2O <=> Precursor Z + Diphosphate (R11372, EC 4.6.1.17). Catalysed by cyclic pyranopterin monophosphate synthase: moaC (A6J88_00695), A6J88_05030.
3) Precursor Z <=> Molybdopterin. Precursor Z + 2 Thiocarboxy-[sulfur-carrier protein] <=> Molybdopterin + 2 Sulfur-carrier protein (R09395, EC 2.8.1.12). Catalysed by molybdopterin synthase catalytic subunit: A6J88_00705.
4) Molybdopterin <=> Adenylated molybdopterin. ATP + Molybdopterin <=> Diphosphate + Adenylated molybdopterin (R09726, EC 2.7.7.75). Catalysed by molybdopterin adenylyltransferase: A6J88_00730.
5) Adenylated molybdopterin <=> Molybdoenzyme molybdenum cofactor. Adenylated molybdopterin + Molybdate <=> Molybdoenzyme molybdenum cofactor + AMP + H2O (R09735, EC 2.10.1.1). Catalysed by molybdopterin molybdotransferase: A6J88_00680.

Adenine ribonucleotide biosynthesis, IMP => ADP,ATP (module M00049, complete in this genome)
1) IMP <=> N6-(1,2-Dicarboxyethyl)-AMP. GTP + IMP + L-Aspartate <=> GDP + Orthophosphate + N6-(1,2-Dicarboxyethyl)-AMP (R01135, EC 6.3.4.4). Catalysed by adenylosuccinate synthase: A6J88_09630.
2) N6-(1,2-Dicarboxyethyl)-AMP <=> AMP. N6-(1,2-Dicarboxyethyl)-AMP <=> Fumarate + AMP (R01083, EC 4.3.2.2). Catalysed by adenylosuccinate lyase: A6J88_02930.
3) AMP <=> ADP. ATP + AMP <=> 2 ADP (R00127, EC 2.7.4.3). Catalysed by adenylate kinase: A6J88_07815.
4) ADP <=> ATP. ATP + NDP <=> ADP + Nucleoside triphosphate (R00331, EC 2.7.4.6). Catalysed by nucleoside-diphosphate kinase: A6J88_07675.

CMP-KDO biosynthesis, ribulose-5P => CMP-KDO (module M00063, complete in this genome)
1) D-Ribulose 5-phosphate <=> D-Arabinose 5-phosphate. D-Arabinose 5-phosphate <=> D-Ribulose 5-phosphate (R01530, EC 5.3.1.13). Catalysed by arabinose-5-phosphate isomerase: A6J88_12760.
2) D-Arabinose 5-phosphate <=> 3-Deoxy-D-manno-octulosonate 8-phosphate. 3-Deoxy-D-manno-octulosonate 8-phosphate + Orthophosphate <=> Phosphoenolpyruvate + D-Arabinose 5-phosphate + H2O (R03254, EC 2.5.1.55). Catalysed by 2-dehydro-3-deoxyphosphooctonate aldolase (KDO 8-P synthase): A6J88_00580.
3) 3-Deoxy-D-manno-octulosonate 8-phosphate <=> 3-Deoxy-D-manno-octulosonate. 3-Deoxy-D-manno-octulosonate 8-phosphate + H2O <=> 3-Deoxy-D-manno-octulosonate + Orthophosphate (R03350, EC 3.1.3.45). Catalysed by 3-deoxy-D-manno-octulosonate 8-phosphate phosphatase (KDO 8-P phosphatase): A6J88_01635.
4) 3-Deoxy-D-manno-octulosonate <=> CMP-3-deoxy-D-manno-octulosonate. CTP + 3-Deoxy-D-manno-octulosonate <=> Diphosphate + CMP-3-deoxy-D-manno-octulosonate (R03351, EC 2.7.7.38). Catalysed by 3-deoxy-manno-octulosonate cytidylyltransferase (CMP-KDO synthetase): A6J88_07805.

C1-unit interconversion, prokaryotes (module M00140, complete in this genome)
1) Tetrahydrofolate <=> 5,10-Methylenetetrahydrofolate. 5,10-Methylenetetrahydrofolate + Glycine + H2O <=> Tetrahydrofolate + L-Serine (R00945, EC 2.1.2.1). Catalysed by glycine hydroxymethyltransferase: glyA (A6J88_11870).
2) 5,10-Methylenetetrahydrofolate <=> 5,10-Methenyltetrahydrofolate. 5,10-Methylenetetrahydrofolate + NADP+ <=> 5,10-Methenyltetrahydrofolate + NADPH (R01220, EC 1.5.1.5). Catalysed by methylenetetrahydrofolate dehydrogenase (NADP+) / methenyltetrahydrofolate cyclohydrolase: A6J88_01395.
3) 5,10-Methenyltetrahydrofolate <=> 10-Formyltetrahydrofolate. 5,10-Methenyltetrahydrofolate + H2O <=> 10-Formyltetrahydrofolate + H+ (R01655, EC 3.5.4.9). Catalysed by methylenetetrahydrofolate dehydrogenase (NADP+) / methenyltetrahydrofolate cyclohydrolase: A6J88_01395.
4) 10-Formyltetrahydrofolate <=> Tetrahydrofolate. Tetrahydrofolate + Formate + ATP <=> ADP + Orthophosphate + 10-Formyltetrahydrofolate (R00943, EC 6.3.4.3). Catalysed by formate--tetrahydrofolate ligase: A6J88_00865.

Entner-Doudoroff pathway, glucose-6P => glyceraldehyde-3P + pyruvate (module M00008, complete in this genome)
1) beta-D-Glucose 6-phosphate <=> D-Glucono-1,5-lactone 6-phosphate. Reaction R02736 (zwf), as in step 1 of module M00004.
2) D-Glucono-1,5-lactone 6-phosphate <=> 6-Phospho-D-gluconate. Reaction R02035 (pgl), as in step 2 of module M00004.
3) 6-Phospho-D-gluconate <=> 2-Dehydro-3-deoxy-6-phospho-D-gluconate. 6-Phospho-D-gluconate <=> 2-Dehydro-3-deoxy-6-phospho-D-gluconate + H2O (R02036, EC 4.2.1.12). Catalysed by phosphogluconate dehydratase: edd (A6J88_00055).
4) 2-Dehydro-3-deoxy-6-phospho-D-gluconate <=> D-Glyceraldehyde 3-phosphate + Pyruvate (R05605, EC 4.1.2.14). Catalysed by 2-dehydro-3-deoxyphosphogluconate aldolase / (4S)-4-hydroxy-2-oxoglutarate aldolase: A6J88_00050.

Glycine cleavage system (module M00621, complete in this genome)
1) Glycine + Lipoylprotein <=> [Protein]-S8-aminomethyldihydrolipoyllysine + CO2 (R03425, EC 1.4.4.2). Catalysed by glycine cleavage system P protein (glycine dehydrogenase): gcvP (A6J88_06490).
2) [Protein]-S8-aminomethyldihydrolipoyllysine + Tetrahydrofolate <=> Dihydrolipoylprotein + 5,10-Methylenetetrahydrofolate + Ammonia (R04125, EC 2.1.2.10). Catalysed by glycine cleavage system T protein (aminomethyltransferase): gcvT (A6J88_06460).
3) Dihydrolipoylprotein <=> Lipoylprotein. Dihydrolipoylprotein + NAD+ <=> Lipoylprotein + NADH + H+ (R03815, EC 1.8.1.4). Catalysed by dihydrolipoyl dehydrogenase: lpdA, A6J88_13640.
4) From the substrate of step 2: Glycine + Tetrahydrofolate <=> Ammonia + 5,10-Methylenetetrahydrofolate. Glycine + Tetrahydrofolate + NAD+ <=> 5,10-Methylenetetrahydrofolate + Ammonia + CO2 + NADH + H+ (R01221, EC 1.4.1.27). Catalysed by glycine cleavage system P protein (glycine dehydrogenase): gcvP; dihydrolipoyl dehydrogenase: lpdA, A6J88_13640; glycine cleavage system T protein (aminomethyltransferase): gcvT; glycine cleavage system H protein: gcvH (A6J88_06470).

Leucine biosynthesis, 2-oxoisovalerate => 2-oxoisocaproate (module M00432, complete in this genome)
1) 3-Methyl-2-oxobutanoic acid + Acetyl-CoA <=> alpha-Isopropylmalate. alpha-Isopropylmalate + CoA <=> Acetyl-CoA + 3-Methyl-2-oxobutanoic acid + H2O (R01213, EC 2.3.3.13). Catalysed by 2-isopropylmalate synthase: A6J88_09755.
2) alpha-Isopropylmalate => (2R,3S)-3-Isopropylmalate. alpha-Isopropylmalate <=> 2-Isopropylmaleate + H2O (R03968, EC 4.2.1.33). Catalysed by 3-isopropylmalate/(R)-2-methylmalate dehydratase large subunit: leuC (A6J88_11595); 3-isopropylmalate/(R)-2-methylmalate dehydratase small subunit: leuD (A6J88_11615). Then: (2R,3S)-3-Isopropylmalate <=> 2-Isopropylmaleate + H2O (R04001, EC 4.2.1.33). Catalysed by 3-isopropylmalate/(R)-2-methylmalate dehydratase large subunit: leuC; 3-isopropylmalate/(R)-2-methylmalate dehydratase small subunit: leuD.
3) (2R,3S)-3-Isopropylmalate <=> 4-Methyl-2-oxopentanoate. (2R,3S)-3-Isopropylmalate + NAD+ <=> (2S)-2-Isopropyl-3-oxosuccinate + NADH + H+ (R04426, EC 1.1.1.85). Catalysed by 3-isopropylmalate dehydrogenase: leuB (A6J88_11635). Then: 4-Methyl-2-oxopentanoate + CO2 <=> (2S)-2-Isopropyl-3-oxosuccinate (R01652). Non-enzymatic.

Fatty acid biosynthesis, initiation (module M00082, complete in this genome)
1) Acetyl-CoA <=> Malonyl-CoA. ATP + Acetyl-CoA + HCO3- <=> ADP + Orthophosphate + Malonyl-CoA (R00742, EC 6.4.1.2). Catalysed by acetyl-CoA carboxylase, biotin carboxylase subunit: accC (A6J88_00895); acetyl-CoA carboxylase carboxyl transferase subunit alpha: A6J88_11385; acetyl-CoA carboxylase carboxyl transferase subunit beta: A6J88_07060; acetyl-CoA carboxylase biotin carboxyl carrier protein: A6J88_00885.
2) Malonyl-CoA <=> Malonyl-[acyl-carrier protein]. Malonyl-CoA + Acyl-carrier protein <=> CoA + Malonyl-[acyl-carrier protein] (R01626, EC 2.3.1.39). Catalysed by [acyl-carrier-protein] S-malonyltransferase: fabD (A6J88_05580).
3) From the substrate of step 1: Acetyl-CoA <=> Acetyl-[acyl-carrier protein]. Reaction R01624. No gene is listed for this step.
4) Acetyl-[acyl-carrier protein] + Malonyl-[acyl-carrier protein] <=> Acetoacetyl-[acp]. Reaction R04355 (fabF), as in step 1 of module M00083.
  Alternative to steps 3-4: Acetyl-CoA + Malonyl-[acyl-carrier protein] <=> Acetoacetyl-[acp]. Acetyl-CoA + Malonyl-[acyl-carrier protein] <=> Acetoacetyl-[acp] + CoA + CO2 (R10707, EC 2.3.1.180). Catalysed by 3-oxoacyl-[acyl-carrier-protein] synthase III: A6J88_05560.

dTDP-L-Rha biosynthesis, Glc-1P => dTDP-L-Rha (module M00793, complete in this genome)
1) D-Glucose 1-phosphate <=> dTDP-glucose. dTTP + D-Glucose 1-phosphate <=> Diphosphate + dTDP-glucose (R02328, EC 2.7.7.24). Catalysed by glucose-1-phosphate thymidylyltransferase: rfbA (A6J88_01390).
2) dTDP-glucose <=> dTDP-4-oxo-6-deoxy-D-glucose. dTDP-glucose <=> dTDP-4-oxo-6-deoxy-D-glucose + H2O (R06513, EC 4.2.1.46). Catalysed by dTDP-glucose 4,6-dehydratase: rfbB (A6J88_01385).
3) dTDP-4-oxo-6-deoxy-D-glucose <=> dTDP-4-dehydro-beta-L-rhamnose (R06514, EC 5.1.3.13). Catalysed by dTDP-4-dehydrorhamnose 3,5-epimerase: rfbC (A6J88_13320).
4) dTDP-4-dehydro-beta-L-rhamnose <=> dTDP-L-rhamnose. dTDP-L-rhamnose + NADP+ <=> dTDP-4-dehydro-beta-L-rhamnose + NADPH + H+ (R02777, EC 1.1.1.133). Catalysed by dTDP-4-dehydrorhamnose reductase: rfbD (A6J88_11985).

Lipoic acid biosynthesis, plants and bacteria, octanoyl-ACP => dihydrolipoyl-E2/H (module M00881, complete in this genome)
1) Octanoyl-[acp] <=> [Lipoyl-carrier protein E2]-N6-octanoyl-L-lysine. Octanoyl-[acp] + Lipoyl-carrier protein E2 <=> [Lipoyl-carrier protein E2]-N6-octanoyl-L-lysine + Acyl-carrier protein (R12427, EC 2.3.1.181). Catalysed by lipoyl(octanoyl) transferase: A6J88_11080.
2) [Lipoyl-carrier protein E2]-N6-octanoyl-L-lysine <=> Enzyme N6-(dihydrolipoyl)lysine. [Lipoyl-carrier protein E2]-N6-octanoyl-L-lysine + [Fe-S] cluster scaffold protein carrying a [4Fe-4S]2+ cluster + 2 S-Adenosyl-L-methionine + 2 Reduced [2Fe-2S] ferredoxin + 8 H+ <=> Enzyme N6-(dihydrolipoyl)lysine + [Fe-S] cluster scaffold protein + 2 Hydrogen sulfide + 4 Fe2+ + 2 L-Methionine + 2 5'-Deoxyadenosine + 2 Oxidized [2Fe-2S] ferredoxin (R12423, EC 2.8.1.8). Catalysed by lipoyl synthase: lipA (A6J88_11085).
3) From the substrate of step 1: Octanoyl-[acp] <=> [Glycine cleavage system H]-N6-octanoyl-L-lysine. Octanoyl-[acp] + Glycine cleavage system H <=> [Glycine cleavage system H]-N6-octanoyl-L-lysine + Acyl-carrier protein (R12428, EC 2.3.1.181). Catalysed by lipoyl(octanoyl) transferase: A6J88_11080.
4) [Glycine cleavage system H]-N6-octanoyl-L-lysine <=> Dihydrolipoylprotein. [Glycine cleavage system H]-N6-octanoyl-L-lysine + [Fe-S] cluster scaffold protein carrying a [4Fe-4S]2+ cluster + 2 S-Adenosyl-L-methionine + 2 Reduced [2Fe-2S] ferredoxin + 8 H+ <=> Dihydrolipoylprotein + [Fe-S] cluster scaffold protein + 2 Hydrogen sulfide + 4 Fe2+ + 2 L-Methionine + 2 5'-Deoxyadenosine + 2 Oxidized [2Fe-2S] ferredoxin (R12424, EC 2.8.1.8). Catalysed by lipoyl synthase: lipA.

UDP-MurNAc biosynthesis, anhMurNAc => UDP-MurNAc (module M00996, complete in this genome)
1) 1,6-Anhydro-N-acetyl-beta-muramate <=> N-Acetylmuramic acid 6-phosphate. ATP + 1,6-Anhydro-N-acetyl-beta-muramate + H2O <=> ADP + N-Acetylmuramic acid 6-phosphate (R12755, EC 2.7.1.170). Catalysed by anhydro-N-acetylmuramic acid kinase: A6J88_06015.
2) N-Acetylmuramic acid 6-phosphate <=> N-Acetylmuramate. N-Acetylmuramic acid 6-phosphate + H2O <=> N-Acetylmuramate + Orthophosphate (R11785, EC 3.1.3.105). Catalysed by N-acetyl-D-muramate 6-phosphate phosphatase: A6J88_00775.
3) N-Acetylmuramate <=> N-Acetylmuramic acid alpha-1-phosphate. N-Acetylmuramate + ATP <=> N-Acetylmuramic acid alpha-1-phosphate + ADP (R11024, EC 2.7.1.221). Catalysed by N-acetylmuramate 1-kinase: A6J88_04345.
4) N-Acetylmuramic acid alpha-1-phosphate <=> UDP-N-acetylmuramate. N-Acetylmuramic acid alpha-1-phosphate + UTP <=> UDP-N-acetylmuramate + Diphosphate (R11025, EC 2.7.7.99). Catalysed by N-acetyl-alpha-D-muramate 1-phosphate uridylyltransferase: A6J88_13290.

Phenylalanine biosynthesis, chorismate => phenylpyruvate => phenylalanine (module M00024, complete in this genome)
1) Chorismate <=> Prephenate (R01715, EC 5.4.99.5). Catalysed by chorismate mutase / prephenate dehydratase: A6J88_13390.
2) Prephenate <=> Phenylpyruvate. Prephenate <=> Phenylpyruvate + H2O + CO2 (R01373, EC 4.2.1.51). Catalysed by chorismate mutase / prephenate dehydratase: A6J88_13390.
3) Phenylpyruvate <=> L-Phenylalanine. L-Phenylalanine + 2-Oxoglutarate <=> Phenylpyruvate + L-Glutamate (R00694, EC 2.6.1.1, 2.6.1.57, 2.6.1.9). Catalysed by aspartate aminotransferase: A6J88_01530; histidinol-phosphate aminotransferase: A6J88_01010; aromatic-amino-acid transaminase: A6J88_06310.

Tyrosine biosynthesis, chorismate => HPP => tyrosine (module M00025, complete in this genome)
1) Chorismate <=> Prephenate. Reaction R01715 (A6J88_13390), as in step 1 of module M00024.
2) Prephenate <=> 3-(4-Hydroxyphenyl)pyruvate. Prephenate + NAD+ <=> 3-(4-Hydroxyphenyl)pyruvate + CO2 + NADH + H+ (R01728, EC 1.3.1.12). Catalysed by prephenate dehydrogenase: A6J88_05965.
3) 3-(4-Hydroxyphenyl)pyruvate <=> L-Tyrosine. L-Tyrosine + 2-Oxoglutarate <=> 3-(4-Hydroxyphenyl)pyruvate + L-Glutamate (R00734, EC 2.6.1.1, 2.6.1.57, 2.6.1.9). Catalysed by aspartate aminotransferase: A6J88_01530; histidinol-phosphate aminotransferase: A6J88_01010; aromatic-amino-acid transaminase: A6J88_06310.

Proline biosynthesis, glutamate => proline (module M00015, complete in this genome)
1) L-Glutamate <=> L-Glutamyl 5-phosphate. ATP + L-Glutamate <=> ADP + L-Glutamyl 5-phosphate (R00239, EC 2.7.2.11). Catalysed by glutamate 5-kinase: A6J88_02710.
2) L-Glutamyl 5-phosphate <=> L-Glutamate 5-semialdehyde. L-Glutamate 5-semialdehyde + Orthophosphate + NADP+ <=> L-Glutamyl 5-phosphate + NADPH + H+ (R03313, EC 1.2.1.41). Catalysed by glutamate-5-semialdehyde dehydrogenase: A6J88_07370.
3) L-Glutamate 5-semialdehyde <=> (S)-1-Pyrroline-5-carboxylate. L-Glutamate 5-semialdehyde <=> (S)-1-Pyrroline-5-carboxylate + H2O (R03314). Non-enzymatic.
4) (S)-1-Pyrroline-5-carboxylate <=> L-Proline. L-Proline + NADP+ <=> (S)-1-Pyrroline-5-carboxylate + NADPH + H+ (R01251, EC 1.5.1.2). Catalysed by pyrroline-5-carboxylate reductase: A6J88_03750.

UDP-Glc biosynthesis, Glc => UDP-Glc (module M00549, complete in this genome)
1) alpha-D-Glucose <=> alpha-D-Glucose 6-phosphate. ATP + alpha-D-Glucose <=> ADP + alpha-D-Glucose 6-phosphate (R01786, EC 2.7.1.2). Catalysed by glucokinase: A6J88_00070.
2) alpha-D-Glucose 6-phosphate <=> D-Glucose 1-phosphate. D-Glucose 1-phosphate <=> alpha-D-Glucose 6-phosphate (R00959, EC 5.4.2.2). Catalysed by phosphomannomutase / phosphoglucomutase: A6J88_11915.
3) D-Glucose 1-phosphate <=> UDP-glucose. UTP + D-Glucose 1-phosphate <=> Diphosphate + UDP-glucose (R00289, EC 2.7.7.9). Catalysed by UTP--glucose-1-phosphate uridylyltransferase: galU (A6J88_12985).

Phosphatidylethanolamine (PE) biosynthesis, PA => PS => PE (module M00093, complete in this genome)
1) Phosphatidate <=> CDP-diacylglycerol. CTP + Phosphatidate <=> Diphosphate + CDP-diacylglycerol (R01799, EC 2.7.7.41). Catalysed by phosphatidate cytidylyltransferase: A6J88_02665.
2) CDP-diacylglycerol <=> Phosphatidylserine. CDP-diacylglycerol + L-Serine <=> CMP + Phosphatidylserine (R01800, EC 2.7.8.8). Catalysed by CDP-diacylglycerol---serine O-phosphatidyltransferase: pssA (A6J88_07780).
3) Phosphatidylserine <=> Phosphatidylethanolamine. Phosphatidylserine <=> Phosphatidylethanolamine + CO2 (R02055, EC 4.1.1.65). Catalysed by phosphatidylserine decarboxylase: A6J88_08750.

Arginine biosynthesis, ornithine => arginine (module M00844, complete in this genome)
1) Carbamoyl phosphate + L-Ornithine <=> L-Citrulline. Carbamoyl phosphate + L-Ornithine <=> Orthophosphate + L-Citrulline (R01398, EC 2.1.3.3). Catalysed by ornithine carbamoyltransferase: A6J88_12935.
2) L-Citrulline + L-Aspartate <=> N-(L-Arginino)succinate. ATP + L-Citrulline + L-Aspartate <=> AMP + Diphosphate + N-(L-Arginino)succinate (R01954, EC 6.3.4.5). Catalysed by argininosuccinate synthase: A6J88_04595.
3) N-(L-Arginino)succinate <=> L-Arginine + Fumarate. N-(L-Arginino)succinate <=> Fumarate + L-Arginine (R01086, EC 4.3.2.1). Catalysed by argininosuccinate lyase: argH (A6J88_07645).

Cysteine biosynthesis, serine => cysteine (module M00021, complete in this genome)
1) L-Serine <=> O-Acetyl-L-serine. L-Serine + Acetyl-CoA <=> O-Acetyl-L-serine + CoA (R00586, EC 2.3.1.30). Catalysed by serine O-acetyltransferase: cysE (A6J88_01160).
2) O-Acetyl-L-serine + Hydrogen sulfide <=> L-Cysteine. O-Acetyl-L-serine + Hydrogen sulfide <=> L-Cysteine + Acetate (R00897, EC 2.5.1.47). Catalysed by cysteine synthase: cysK (A6J88_12630).

Glutathione biosynthesis, glutamate => glutathione (module M00118, complete in this genome)
1) L-Glutamate <=> gamma-L-Glutamyl-L-cysteine. ATP + L-Glutamate + L-Cysteine <=> ADP + Orthophosphate + gamma-L-Glutamyl-L-cysteine (R00894, EC 6.3.2.2). Catalysed by glutamate---cysteine ligase: gshA (A6J88_11590).
2) gamma-L-Glutamyl-L-cysteine <=> Glutathione. ATP + gamma-L-Glutamyl-L-cysteine + Glycine <=> ADP + Orthophosphate + Glutathione (R00497, EC 6.3.2.3). Catalysed by glutathione synthase: gshB (A6J88_07145).

Phosphate acetyltransferase-acetate kinase pathway, acetyl-CoA => acetate (module M00579, complete in this genome)
1) Acetyl-CoA <=> Acetyl phosphate. Acetyl-CoA + Orthophosphate <=> CoA + Acetyl phosphate (R00230, EC 2.3.1.8). Catalysed by phosphate acetyltransferase: A6J88_13340.
2) Acetyl phosphate <=> Acetate. ATP + Acetate <=> ADP + Acetyl phosphate (R00315, EC 2.7.2.1). Catalysed by acetate kinase: A6J88_05125, A6J88_07135.

Proline degradation, proline => glutamate (module M00970, complete in this genome)
1) L-Proline <=> (S)-1-Pyrroline-5-carboxylate. L-Proline + Quinone <=> (S)-1-Pyrroline-5-carboxylate + Hydroquinone (R01253, EC 1.5.5.2). Catalysed by RHH-type transcriptional regulator, proline utilization regulon repressor / proline dehydrogenase / delta 1-pyrroline-5-carboxylate dehydrogenase: A6J88_01190.
2) (S)-1-Pyrroline-5-carboxylate <=> L-Glutamate 5-semialdehyde. L-Glutamate 5-semialdehyde <=> (S)-1-Pyrroline-5-carboxylate + H2O (R03314). Non-enzymatic.
3) L-Glutamate 5-semialdehyde <=> L-Glutamate. L-Glutamate 5-semialdehyde + NADP+ + H2O <=> L-Glutamate + NADPH + H+ (R13148, EC 1.2.1.88). Catalysed by RHH-type transcriptional regulator, proline utilization regulon repressor / proline dehydrogenase / delta 1-pyrroline-5-carboxylate dehydrogenase: A6J88_01190.

Reductive pentose phosphate cycle (Calvin cycle) (module M00165, partly present)
1) CO2 + D-Ribulose 1,5-bisphosphate <=> 3-Phospho-D-glycerate. Reaction R00024. No gene is listed for this step.
2) 3-Phospho-D-glycerate <=> 3-Phospho-D-glyceroyl phosphate. Reaction R01512 (pgk), as in step 3 of module M00002.
3) 3-Phospho-D-glyceroyl phosphate <=> D-Glyceraldehyde 3-phosphate. Reaction R01061 (gap), as in step 2 of module M00002.
4) D-Glyceraldehyde 3-phosphate <=> Glycerone phosphate. Reaction R01015 (A6J88_01850), as in step 1 of module M00002.
5) D-Glyceraldehyde 3-phosphate + Glycerone phosphate <=> D-Fructose 1,6-bisphosphate. D-Fructose 1,6-bisphosphate <=> Glycerone phosphate + D-Glyceraldehyde 3-phosphate (R01068, EC 4.1.2.13). Catalysed by fructose-bisphosphate aldolase, class II: A6J88_02355.
6) D-Fructose 1,6-bisphosphate <=> D-Fructose 6-phosphate. D-Fructose 1,6-bisphosphate + H2O <=> D-Fructose 6-phosphate + Orthophosphate (R00762, EC 3.1.3.11). Catalysed by fructose-1,6-bisphosphatase I: A6J88_11165.
7) D-Fructose 6-phosphate + D-Glyceraldehyde 3-phosphate <=> D-Erythrose 4-phosphate + D-Xylulose 5-phosphate. Reaction R01067 (tkt), as in step 8 of module M00004.
8) D-Erythrose 4-phosphate + Glycerone phosphate <=> Sedoheptulose 1,7-bisphosphate. Sedoheptulose 1,7-bisphosphate <=> Glycerone phosphate + D-Erythrose 4-phosphate (R01829, EC 4.1.2.13). Catalysed by fructose-bisphosphate aldolase, class II: A6J88_02355.
9) From the product of step 7: D-Erythrose 4-phosphate + D-Fructose 6-phosphate <=> Sedoheptulose 7-phosphate + D-Glyceraldehyde 3-phosphate. Reaction R08575 (tal), as in step 7 of module M00004.
10) From the product of step 8: Sedoheptulose 1,7-bisphosphate <=> Sedoheptulose 7-phosphate. Reaction R01845. No gene is listed for this step.
11) Sedoheptulose 7-phosphate + D-Glyceraldehyde 3-phosphate <=> D-Ribose 5-phosphate + D-Xylulose 5-phosphate. Reaction R01641 (tkt), as in step 6 of module M00004.
12) D-Ribose 5-phosphate <=> D-Ribulose 5-phosphate. Reaction R01056 (A6J88_08405, A6J88_02385), as in step 5 of module M00004.
13) From the product of step 11: D-Xylulose 5-phosphate <=> D-Ribulose 5-phosphate. Reaction R01529 (A6J88_09615), as in step 4 of module M00004.
14) D-Ribulose 5-phosphate <=> D-Ribulose 1,5-bisphosphate. Reaction R01523. No gene is listed for this step.

KDO2-lipid A biosynthesis, Raetz pathway, LpxL-LpxM type (module M00060, partly present)
1) UDP-N-acetyl-alpha-D-glucosamine <=> UDP-3-O-(3-hydroxytetradecanoyl)-N-acetylglucosamine. (3R)-3-Hydroxytetradecanoyl-[acyl-carrier protein] + UDP-N-acetyl-alpha-D-glucosamine <=> Acyl-carrier protein + UDP-3-O-(3-hydroxytetradecanoyl)-N-acetylglucosamine (R04567, EC 2.3.1.129). Catalysed by UDP-N-acetylglucosamine acyltransferase: A6J88_02620.
2) UDP-3-O-(3-hydroxytetradecanoyl)-N-acetylglucosamine <=> UDP-3-O-(3-hydroxytetradecanoyl)-D-glucosamine. UDP-3-O-(3-hydroxytetradecanoyl)-N-acetylglucosamine + H2O <=> UDP-3-O-(3-hydroxytetradecanoyl)-D-glucosamine + Acetate (R04587, EC 3.5.1.108). Catalysed by UDP-3-O-[3-hydroxymyristoyl] N-acetylglucosamine deacetylase: A6J88_03150.
3) UDP-3-O-(3-hydroxytetradecanoyl)-D-glucosamine <=> UDP-2,3-bis(3-hydroxytetradecanoyl)glucosamine. UDP-3-O-(3-hydroxytetradecanoyl)-D-glucosamine + (3R)-3-Hydroxytetradecanoyl-[acyl-carrier protein] <=> UDP-2,3-bis(3-hydroxytetradecanoyl)glucosamine + Acyl-carrier protein (R04550, EC 2.3.1.191). Catalysed by UDP-3-O-[3-hydroxymyristoyl] glucosamine N-acyltransferase: lpxD (A6J88_02630).
4) UDP-2,3-bis(3-hydroxytetradecanoyl)glucosamine <=> Lipid X. UDP-2,3-bis(3-hydroxytetradecanoyl)glucosamine + H2O <=> UMP + Lipid X (R04549, EC 3.6.1.54). Catalysed by UDP-2,3-diacylglucosamine hydrolase: lpxH (A6J88_01020).
5) UDP-2,3-bis(3-hydroxytetradecanoyl)glucosamine + Lipid X <=> Lipid A disaccharide. UDP-2,3-bis(3-hydroxytetradecanoyl)glucosamine + Lipid X <=> UDP + Lipid A disaccharide (R04606, EC 2.4.1.182). Catalysed by lipid-A-disaccharide synthase: A6J88_02185.
6) Lipid A disaccharide <=> 2,3,2'3'-Tetrakis(3-hydroxytetradecanoyl)-D-glucosaminyl-1,6-beta-D-glucosamine 1,4'-bisphosphate. ATP + Lipid A disaccharide <=> ADP + 2,3,2'3'-Tetrakis(3-hydroxytetradecanoyl)-D-glucosaminyl-1,6-beta-D-glucosamine 1,4'-bisphosphate (R04657, EC 2.7.1.130). Catalysed by tetraacyldisaccharide 4'-kinase: A6J88_07790.
7) 2,3,2'3'-Tetrakis(3-hydroxytetradecanoyl)-D-glucosaminyl-1,6-beta-D-glucosamine 1,4'-bisphosphate <=> 3-Deoxy-D-manno-octulosonyl-lipid IV(A). 2,3,2'3'-Tetrakis(3-hydroxytetradecanoyl)-D-glucosaminyl-1,6-beta-D-glucosamine 1,4'-bisphosphate + CMP-3-deoxy-D-manno-octulosonate <=> 3-Deoxy-D-manno-octulosonyl-lipid IV(A) + CMP (R04658, EC 2.4.99.12). Catalysed by 3-deoxy-D-manno-octulosonic-acid transferase: A6J88_05695.
8) 3-Deoxy-D-manno-octulosonyl-lipid IV(A) <=> KDO2-lipid IVA. 3-Deoxy-D-manno-octulosonyl-lipid IV(A) + CMP-3-deoxy-D-manno-octulosonate <=> KDO2-lipid IVA + CMP (R05074, EC 2.4.99.13). Catalysed by 3-deoxy-D-manno-octulosonic-acid transferase: A6J88_05695.
9) KDO2-lipid IVA <=> Lauroyl-KDO2-lipid IV(A). Dodecanoyl-[acyl-carrier protein] + KDO2-lipid IVA <=> Lauroyl-KDO2-lipid IV(A) + Acyl-carrier protein (R05146, EC 2.3.1.241). Catalysed by Kdo2-lipid IVA lauroyltransferase/acyltransferase: A6J88_05005, A6J88_05945.
10) Lauroyl-KDO2-lipid IV(A) <=> KDO2-lipid A. Reaction R05075. No gene is listed for this step.

Reductive citrate cycle (Arnon-Buchanan cycle) (module M00173, partly present)
1) Acetyl-CoA <=> Pyruvate. Reaction R01196 or R10866. No gene is listed for this step.
2) Pyruvate <=> Phosphoenolpyruvate. ATP + Pyruvate + H2O <=> AMP + Phosphoenolpyruvate + Orthophosphate (R00199, EC 2.7.9.2). Catalysed by pyruvate, water dikinase: A6J88_10100, A6J88_11565.
3) Phosphoenolpyruvate <=> Oxaloacetate. Orthophosphate + Oxaloacetate <=> H2O + Phosphoenolpyruvate + CO2 (R00345, EC 4.1.1.31). Catalysed by phosphoenolpyruvate carboxylase: A6J88_05025.
4) Oxaloacetate <=> (S)-Malate. Reaction R00342 (A6J88_11465), as in step 10 of module M00009.
5) (S)-Malate <=> Fumarate. Reaction R01082 (A6J88_13680, fumC), as in step 9 of module M00009.
6) Fumarate <=> Succinate. Reaction R02164 (sdhA, sdhB, sdhC, sdhD), as in step 8 of module M00009.
7) Succinate <=> Succinyl-CoA. Reaction R00405 (A6J88_12550, A6J88_12555), as in step 7 of module M00009.
8) Succinyl-CoA <=> 2-Oxoglutarate. Reaction R01197. No gene is listed for this step.
9) 2-Oxoglutarate <=> Isocitrate. Reaction R00267 (A6J88_06675), as in step 3 of module M00009.
10) Isocitrate <=> cis-Aconitate. Reaction R01900 (acnB), as in step 2 of module M00009.
11) cis-Aconitate <=> Citrate. Reaction R01325 (acnB), as in step 2 of module M00009.
12) Citrate <=> (3S)-Citryl-CoA. Reaction R01322. No gene is listed for this step.
13) (3S)-Citryl-CoA <=> Oxaloacetate + Acetyl-CoA. Reaction R00354. No gene is listed for this step.

Riboflavin biosynthesis, plants and bacteria, GTP => riboflavin/FMN/FAD (module M00125, partly present)
1) GTP <=> 2,5-Diamino-6-(5-phospho-D-ribosylamino)pyrimidin-4(3H)-one. GTP + 4 H2O <=> Formate + 2,5-Diamino-6-(5-phospho-D-ribosylamino)pyrimidin-4(3H)-one + 2 Orthophosphate (R00425, EC 3.5.4.25). Catalysed by GTP cyclohydrolase II: ribA (A6J88_07530); 3,4-dihydroxy 2-butanone 4-phosphate synthase / GTP cyclohydrolase II: ribB (A6J88_11785).
2) 2,5-Diamino-6-(5-phospho-D-ribosylamino)pyrimidin-4(3H)-one <=> 5-Amino-6-(5'-phosphoribosylamino)uracil. 2,5-Diamino-6-(5-phospho-D-ribosylamino)pyrimidin-4(3H)-one + H2O <=> 5-Amino-6-(5'-phosphoribosylamino)uracil + Ammonia (R03459, EC 3.5.4.26). Catalysed by diaminohydroxyphosphoribosylaminopyrimidine deaminase / 5-amino-6-(5-phosphoribosylamino)uracil reductase: ribD (A6J88_05880).
3) 5-Amino-6-(5'-phosphoribosylamino)uracil <=> 5-Amino-6-(5'-phospho-D-ribitylamino)uracil. 5-Amino-6-(5'-phospho-D-ribitylamino)uracil + NADP+ <=> 5-Amino-6-(5'-phosphoribosylamino)uracil + NADPH + H+ (R03458, EC 1.1.1.193). Catalysed by diaminohydroxyphosphoribosylaminopyrimidine deaminase / 5-amino-6-(5-phosphoribosylamino)uracil reductase: ribD.
4) 5-Amino-6-(5'-phospho-D-ribitylamino)uracil <=> 5-Amino-6-(1-D-ribitylamino)uracil. Reaction R07280. No gene is listed for this step.
5) New starting compound: D-Ribulose 5-phosphate <=> L-3,4-Dihydroxybutan-2-one 4-phosphate. D-Ribulose 5-phosphate <=> L-3,4-Dihydroxybutan-2-one 4-phosphate + Formate (R07281, EC 4.1.99.12). Catalysed by 3,4-dihydroxy 2-butanone 4-phosphate synthase / GTP cyclohydrolase II: ribB.
6) 5-Amino-6-(1-D-ribitylamino)uracil + L-3,4-Dihydroxybutan-2-one 4-phosphate <=> 6,7-Dimethyl-8-(D-ribityl)lumazine. 5-Amino-6-(1-D-ribitylamino)uracil + L-3,4-Dihydroxybutan-2-one 4-phosphate <=> 6,7-Dimethyl-8-(D-ribityl)lumazine + 2 H2O + Orthophosphate (R04457, EC 2.5.1.78). Catalysed by 6,7-dimethyl-8-ribityllumazine synthase: A6J88_06700.
7) 6,7-Dimethyl-8-(D-ribityl)lumazine <=> Riboflavin. 2 6,7-Dimethyl-8-(D-ribityl)lumazine <=> Riboflavin + 5-Amino-6-(1-D-ribitylamino)uracil (R00066, EC 2.5.1.9). Catalysed by riboflavin synthase: A6J88_09460.
8) Riboflavin <=> FMN. ATP + Riboflavin <=> ADP + FMN (R00549, EC 2.7.1.26). Catalysed by riboflavin kinase / FMN adenylyltransferase: A6J88_05745.
9) FMN <=> FAD. ATP + FMN <=> Diphosphate + FAD (R00161, EC 2.7.7.2). Catalysed by riboflavin kinase / FMN adenylyltransferase: A6J88_05745.

Methionine biosynthesis, aspartate => homoserine => methionine (module M00017, partly present)
1) L-Aspartate <=> 4-Phospho-L-aspartate. Reaction R00480 (A6J88_07615), as in step 1 of module M00016.
2) 4-Phospho-L-aspartate <=> L-Aspartate 4-semialdehyde. Reaction R02291 (asd), as in step 2 of module M00016.
3) L-Aspartate 4-semialdehyde <=> L-Homoserine. Reaction R01773 (A6J88_11890), as in step 3 of module M00018. Alternatively: Reaction R01775 (A6J88_11890), as in step 3 of module M00018.
4) L-Homoserine <=> O-Succinyl-L-homoserine. Succinyl-CoA + L-Homoserine <=> CoA + O-Succinyl-L-homoserine (R01777, EC 2.3.1.46). Catalysed by homoserine O-acetyltransferase/O-succinyltransferase: A6J88_08720.
5) O-Succinyl-L-homoserine <=> L-Cystathionine. O-Succinyl-L-homoserine + L-Cysteine <=> L-Cystathionine + Succinate (R03260, EC 2.5.1.48). Catalysed by cystathionine gamma-synthase: A6J88_10435.
6) From the product of step 3: L-Homoserine <=> O-Phospho-L-homoserine. Reaction R01771 (thrB), as in step 4 of module M00018.
7) O-Phospho-L-homoserine <=> L-Cystathionine. Reaction R13363. No gene is listed for this step.
8) L-Cystathionine <=> L-Homocysteine. Reaction R01286. No gene is listed for this step.
9) L-Homocysteine <=> L-Methionine. 5-Methyltetrahydropteroyltri-L-glutamate + L-Homocysteine <=> Tetrahydropteroyltri-L-glutamate + L-Methionine (R04405, EC 2.1.1.14). Catalysed by 5-methyltetrahydropteroyltriglutamate--homocysteine methyltransferase: A6J88_08295.
